Amino sugar and nucleotide sugar metabolism - Enterococcus faecium Aus0004
KEGG pathway efc00520
Organism: Enterococcus faecium Aus0004 (Prokaryotes > Bacteria > Bacilli > Enterococcus)
The steps and any description are KEGG's general ones. This genome's genes are matched to them by orthology.
Class: Metabolism > Glycan biosynthesis and metabolism

## UDP-MurNAc biosynthesis, Fru-6P => UDP-MurNAc (module M00995, complete in this genome)
1. D-Fructose 6-phosphate => D-Glucosamine 6-phosphate. L-Glutamine + D-Fructose 6-phosphate <=> L-Glutamate + D-Glucosamine 6-phosphate (R00768, EC 2.6.1.16). Catalysed by glutamine---fructose-6-phosphate transaminase (isomerizing): glmS (EFAU004_01671).
2. D-Glucosamine 6-phosphate <=> alpha-D-Glucosamine 1-phosphate. alpha-D-Glucosamine 1-phosphate <=> D-Glucosamine 6-phosphate (R02060, EC 5.4.2.10). Catalysed by phosphoglucosamine mutase: glmM (EFAU004_01672).
3. alpha-D-Glucosamine 1-phosphate => N-Acetyl-alpha-D-glucosamine 1-phosphate. Acetyl-CoA + alpha-D-Glucosamine 1-phosphate <=> CoA + N-Acetyl-alpha-D-glucosamine 1-phosphate (R05332, EC 2.3.1.157). Catalysed by bifunctional UDP-N-acetylglucosamine pyrophosphorylase / glucosamine-1-phosphate N-acetyltransferase: glmU (EFAU004_02633).
4. N-Acetyl-alpha-D-glucosamine 1-phosphate => UDP-N-acetyl-alpha-D-glucosamine. UTP + N-Acetyl-alpha-D-glucosamine 1-phosphate <=> Diphosphate + UDP-N-acetyl-alpha-D-glucosamine (R00416, EC 2.7.7.23). Catalysed by bifunctional UDP-N-acetylglucosamine pyrophosphorylase / glucosamine-1-phosphate N-acetyltransferase: glmU.
5. UDP-N-acetyl-alpha-D-glucosamine => UDP-N-acetyl-3-(1-carboxyvinyl)-D-glucosamine. Phosphoenolpyruvate + UDP-N-acetyl-alpha-D-glucosamine <=> UDP-N-acetyl-3-(1-carboxyvinyl)-D-glucosamine + Orthophosphate (R00660, EC 2.5.1.7). Catalysed by UDP-N-acetylglucosamine 1-carboxyvinyltransferase: murA2 (EFAU004_02054), murA1 (EFAU004_00696).
6. UDP-N-acetyl-3-(1-carboxyvinyl)-D-glucosamine => UDP-N-acetylmuramate. UDP-N-acetylmuramate + NAD+ <=> UDP-N-acetyl-3-(1-carboxyvinyl)-D-glucosamine + NADH + H+ (R03191, EC 1.3.1.98). Catalysed by UDP-N-acetylmuramate dehydrogenase: murB (EFAU004_00658). Alternatively: UDP-N-acetylmuramate + NADP+ <=> UDP-N-acetyl-3-(1-carboxyvinyl)-D-glucosamine + NADPH + H+ (R03192, EC 1.3.1.98). Catalysed by UDP-N-acetylmuramate dehydrogenase: murB.

## UDP-Glc biosynthesis, Glc => UDP-Glc (module M00549, complete in this genome)
1. alpha-D-Glucose => alpha-D-Glucose 6-phosphate. ATP + alpha-D-Glucose <=> ADP + alpha-D-Glucose 6-phosphate (R01786, EC 2.7.1.2). Catalysed by glucokinase: EFAU004_01749.
2. alpha-D-Glucose 6-phosphate <=> D-Glucose 1-phosphate. D-Glucose 1-phosphate <=> alpha-D-Glucose 6-phosphate (R00959, EC 5.4.2.2). Catalysed by phosphoglucomutase: EFAU004_02002.
3. D-Glucose 1-phosphate <=> UDP-glucose. UTP + D-Glucose 1-phosphate <=> Diphosphate + UDP-glucose (R00289, EC 2.7.7.9). Catalysed by UTP--glucose-1-phosphate uridylyltransferase: EFAU004_02021, EFAU004_02252.

## UDP-Gal biosynthesis, Gal => UDP-Gal (module M00554, complete in this genome)
1. alpha-D-Galactose => alpha-D-Galactose 1-phosphate. ATP + alpha-D-Galactose <=> ADP + alpha-D-Galactose 1-phosphate (R01092, EC 2.7.1.6). Catalysed by galactokinase: EFAU004_00481.
2. alpha-D-Galactose 1-phosphate <=> UDP-alpha-D-galactose. UDP-glucose + alpha-D-Galactose 1-phosphate <=> D-Glucose 1-phosphate + UDP-alpha-D-galactose (R00955, EC 2.7.7.12). Catalysed by UDPglucose--hexose-1-phosphate uridylyltransferase: EFAU004_01743.

## Further reactions
* D-Fructose 6-phosphate <=> D-Mannose 6-phosphate. D-Mannose 6-phosphate <=> D-Fructose 6-phosphate (R00772, EC 5.3.1.8). Catalysed by mannose-6-phosphate isomerase: EFAU004_02323.
* UDP-glucose <=> UDP-alpha-D-galactose (R00291, EC 5.1.3.2). Catalysed by UDP-glucose 4-epimerase: EFAU004_01365, EFAU004_01744.
* D-Glucosamine 6-phosphate => D-Fructose 6-phosphate. D-Glucosamine 6-phosphate + H2O <=> D-Fructose 6-phosphate + Ammonia (R00765, EC 3.5.99.6). Catalysed by glucosamine-6-phosphate deaminase: nagB (EFAU004_02444).
* N-Acetyl-D-mannosamine 6-phosphate <=> N-Acetyl-D-glucosamine 6-phosphate. N-Acetyl-D-glucosamine 6-phosphate <=> N-Acetyl-D-mannosamine 6-phosphate (R02087, EC 5.1.3.9). Catalysed by N-acylglucosamine-6-phosphate 2-epimerase: EFAU004_00862.
* N-Acetyl-D-glucosamine 6-phosphate => D-Glucosamine 6-phosphate. N-Acetyl-D-glucosamine 6-phosphate + H2O <=> D-Glucosamine 6-phosphate + Acetate (R02059, EC 3.5.1.25). Catalysed by N-acetylglucosamine-6-phosphate deacetylase: nagA (EFAU004_01139).
* N-Acetyl-D-glucosamine => N-Acetyl-D-glucosamine 6-phosphate. Protein N(pi)-phospho-L-histidine + N-Acetyl-D-glucosamine <=> Protein histidine + N-Acetyl-D-glucosamine 6-phosphate (R05199, EC 2.7.1.193). Catalysed by sugar PTS system EIIA component: EFAU004_01279, EFAU004_01836; N-acetylglucosamine PTS system EIICBA or EIICB component: EFAU004_01281, EFAU004_02677.
* N-Acetylmuramic acid 6-phosphate <=> N-Acetyl-D-glucosamine 6-phosphate. (R)-Lactate + N-Acetyl-D-glucosamine 6-phosphate <=> N-Acetylmuramic acid 6-phosphate + H2O (R08555, EC 4.2.1.126). Catalysed by N-acetylmuramic acid 6-phosphate etherase: murQ (EFAU004_00633).
* N-Acetylmuramate => N-Acetylmuramic acid 6-phosphate. N-Acetylmuramate + Protein N(pi)-phospho-L-histidine <=> N-Acetylmuramic acid 6-phosphate + Protein histidine (R08559, EC 2.7.1.192). Catalysed by sugar PTS system EIIA component: EFAU004_01279, EFAU004_01836.
* alpha-D-Glucose 6-phosphate <=> beta-D-Fructose 6-phosphate (R02740, EC 5.3.1.9). Catalysed by glucose-6-phosphate isomerase: pgi (EFAU004_01783).
* alpha-D-Glucose 6-phosphate <=> D-Fructose 6-phosphate (R13199, EC 5.3.1.9). Catalysed by glucose-6-phosphate isomerase: pgi.
* 1,4-beta-D-Xylan => D-Xylose. D-Xylose + 1,4-beta-D-Xylan <=> 1,4-beta-D-Xylan + H2O (R01433, EC 3.2.1.37). Catalysed by xylan 1,4-beta-xylosidase: EFAU004_02534.
* Arabinan => L-Arabinose. Arabinan + H2O <=> Arabinan + L-Arabinose (R01762, EC 3.2.1.55). Catalysed by alpha-L-arabinofuranosidase: EFAU004_02345, EFAU004_02350.
* D-Mannose => D-Mannose 6-phosphate. Protein N(pi)-phospho-L-histidine + D-Mannose <=> Protein histidine + D-Mannose 6-phosphate (R02630, EC 2.7.1.191). Catalysed by mannose PTS system EIIA component: EFAU004_01830, EFAU004_01495, EFAU004_01942, EFAU004_02706, EFAU004_00677; mannose PTS system EIIAB component: EFAU004_00743, EFAU004_00744, EFAU004_01498; mannose PTS system EIIC component: EFAU004_01944, EFAU004_01833, EFAU004_00745; mannose PTS system EIID component: EFAU004_01943, EFAU004_01832, EFAU004_00746.
* D-Fructose => D-Fructose 6-phosphate. ATP + D-Fructose <=> ADP + D-Fructose 6-phosphate (R00760, EC 2.7.1.4). Catalysed by fructokinase: EFAU004_01835, EFAU004_02555, EFAU004_00683.
* D-Glucose => alpha-D-Glucose 6-phosphate. Protein N(pi)-phospho-L-histidine + D-Glucose <=> Protein histidine + alpha-D-Glucose 6-phosphate (R02738, EC 2.7.1.199). Catalysed by sugar PTS system EIIA component: EFAU004_01279, EFAU004_01836.

## Other genes on the map
* neuC (EFAU004_01371): UDP-N-acetylglucosamine 2-epimerase [K18429; EC 3.2.1.184]
* EFAU004_01372: N-acetylneuraminate synthase [K18430; EC 2.5.1.101]
* EFAU004_01366: N-acylneuraminate cytidylyltransferase [K18431; EC 2.7.7.82]

## Modules complete in this genome
* UDP-Glc biosynthesis, Glc => UDP-Glc (M00549)
* UDP-Gal biosynthesis, Gal => UDP-Gal (M00554)
* UDP-GlcNAc biosynthesis, prokaryotes, Fru-6P => UDP-GlcNAc (M00909)
* UDP-MurNAc biosynthesis, Fru-6P => UDP-MurNAc (M00995)
